1323.0 (lanl/friendlyNets): One carbon pool by folate
Organism: Faecalicoccus pleomorphus
9 reactions and 7 genes.
The model file names no subsystems; reactions are grouped by the subsystem or pathway that their identifiers have in BiGG, VMH, KEGG or MetaCyc, so a group may be only a fragment of its pathway.

1. 5-methyltetrahydrofolate:NADP+ oxidoreductase (rxn00910_c0), EC 1.5.1.20
   5-Methyltetrahydrofolate + NADP ⇌ 5-10-Methylenetetrahydrofolate + NADPH + H+  (cytosol)
   Genes: WP_117445574.1

2. 5,10-methylenetetrahydrofolate:NADP+ oxidoreductase (rxn00907_c0), EC 1.5.1.5
   NADP + 5-10-Methylenetetrahydrofolate ⇌ 5-10-Methenyltetrahydrofolate + NADPH  (cytosol)
   Genes: WP_117445675.1

3. 5,10-Methenyltetrahydrofolate 5-hydrolase(decyclizing) (rxn01211_c0), EC 3.5.4.9
   H2O + 5-10-Methenyltetrahydrofolate ⇌ H+ + 10-Formyltetrahydrofolate  (cytosol)
   Genes: WP_117445675.1

4. rxn03005 (rxn03005_c0), EC 2.1.2.2
   N-Formyl-GAR + 2 H+ + Tetrahydrofolate ⇌ GAR + H2O + 5-10-Methenyltetrahydrofolate  (cytosol)
   Genes: WP_117446520.1

5. S-Aminomethyldihydrolipoylprotein:(6S)-tetrahydrofolate aminomethyltransferase (ammonia-forming) (rxn01652_c0), EC 2.1.2.10
   H2O + 5-10-Methenyltetrahydrofolate ⇌ H+ + 5-Formyltetrahydrofolate  (cytosol)
   Genes: WP_117445682.1

6. 5-Formyltetrahydrofolate cyclo-ligase (ADP-forming) (rxn01653_c0), EC 6.3.3.2
   5-Formyltetrahydrofolate + ATP → ADP + Phosphate + 5-10-Methenyltetrahydrofolate  (cytosol)
   Genes: WP_168965475.1

7. Formate:tetrahydrofolate ligase (ADP-forming) (rxn00690_c0), EC 6.3.4.3
   ATP + Formate + Tetrahydrofolate → ADP + Phosphate + 10-Formyltetrahydrofolate  (cytosol)
   Genes: WP_117446611.1

8. 5,6,7,8-Tetrahydrofolate:NADP+ oxidoreductase (rxn00686_c0), EC 1.5.1.3
   NADP + Tetrahydrofolate ⇌ NADPH + H+ + Dihydrofolate  (cytosol)
   Genes: WP_117445143.1

9. Dihydrofolate:NADP+ oxidoreductase (rxn01602_c0), EC 1.5.1.3
   Dihydrofolate + NADP ⇌ Folate + NADPH + H+  (cytosol)
   Genes: WP_117445143.1

Genes: WP_117445574.1, WP_117445675.1, WP_168965475.1, WP_117446611.1, WP_117446520.1, WP_117445682.1, WP_117445143.1